One subsystem of S. aureus iSB619 (zakandrewking/Theseus), a genome-scale metabolic model of Staphylococcus aureus subsp. aureus N315: 3 reactions and 2 genes.

- H2O + L-Histidinol phosphate => L-Histidinol + Phosphate in the cytosol. histidinol-phosphatase (EC 3.1.3.15), no gene assigned.
- H2O + L-Histidinol + 2 NAD+ => 3 H+ + L-Histidine + 2 NADH in the cytosol. histidinol dehydrogenase (EC 1.1.1.23), encoded by SA2470.
- H2O + 1-(5-Phosphoribosyl)-ATP => H+ + Diphosphate + 1-(5-Phosphoribosyl)-AMP in the cytosol. phosphoribosyl-ATP pyrophosphatase (EC 3.6.1.31), encoded by SA2464.

Subsystem: Histidine Metabolism